Amino acid metabolism: Lysine biosynthesis/Lysine degradation in an organism or community that the file does not name
Subsystem of iRJ1321_auto (svooss/iSO1949_N_oceanica-GEM), a genome-scale metabolic model of an organism or community that the file does not name. It holds 15 reactions and 20 genes.

1. dihydrodipicolinate synthase, EC 4.3.3.7
   Pyruvate + L-Aspartate 4-semialdehyde -> 2 H2O + H+ + (S)-2,3-dihydrodipicolinate  (cytoplasm)
   Genes: Naga_100082g5

2. 4-hydroxy-tetrahydrodipicolinate reductase, EC 1.17.1.8
   H+ + Reduced nicotinamide adenine dinucleotide phosphate + (S)-2,3-dihydrodipicolinate -> NADP+ + delta1-Piperidine-2,6-dicarboxylate  (cytoplasm)
   Genes: Naga_100225g7

3. ll-diaminopimelate aminotransferase, EC 2.6.1.83
   L-Glutamate + H2O + H+ + delta1-Piperidine-2,6-dicarboxylate <-> 2-Oxoglutarate + LL-2,6-Diaminoheptanedioate  (cytoplasm)
   Genes: Naga_100144g10

4. succinyldiaminopimelate transaminase, EC 2.6.1.17
   2-Oxoglutarate + N-Succinyl-LL-2,6-diaminoheptanedioate <-> L-Glutamate + N-Succinyl-2-L-amino-6-oxoheptanedioate  (cytoplasm)
   Genes: Naga_100874g1

5. saccharopine dehydrogenase (nadp+, l-glutamate-forming), EC 1.5.1.10
   L-Glutamate + H+ + Reduced nicotinamide adenine dinucleotide phosphate + L-2-Aminoadipate 6-semialdehyde <-> H2O + NADP+ + Saccharopine  (cytoplasm)
   Genes: Naga_101166g2

6. saccharopine dehydrogenase (nad+, l-lysine-forming), EC 1.5.1.7
   H2O + NAD+ + Saccharopine -> 2-Oxoglutarate + H+ + Reduced nicotinamide adenine dinucleotide + L-Lysine  (cytoplasm)
   Genes: Naga_100097g18

7. saccharopine dehydrogenase (nadp+, l-lysine-forming), EC 1.5.1.8
   2-Oxoglutarate + H+ + Reduced nicotinamide adenine dinucleotide phosphate + L-Lysine -> H2O + NADP+ + Saccharopine  (cytoplasm)
   Genes: Naga_101166g2

8. diaminopimelate epimerase, EC 5.1.1.7
   LL-2,6-Diaminoheptanedioate <-> meso-2,6-Diaminoheptanedioate  (cytoplasm)

9. diaminopimelate decarboxylase, EC 4.1.1.20
   H+ + meso-2,6-Diaminoheptanedioate -> CO2 + L-Lysine  (cytoplasm)
   Genes: Naga_100187g10 or Naga_100007g92

10. l-aminoadipate-semialdehyde dehydrogenase, EC 1.2.1.31
   H2O + NADP+ + L-2-Aminoadipate 6-semialdehyde -> 2 H+ + Reduced nicotinamide adenine dinucleotide phosphate + L-2-Aminoadipate  (cytoplasm)
   Genes: Naga_100035g43 or Naga_103117g1 or Naga_102909g1 or Naga_102381g1 or Naga_102303g1 or Naga_101811g1 or Naga_101380g1 or Naga_100022g68

11. l-aminoadipate-semialdehyde dehydrogenase, EC 1.2.1.31
   2 H2O + NADP+ + (S)-2,3,4,5-Tetrahydropyridine-2-carboxylate -> H+ + Reduced nicotinamide adenine dinucleotide phosphate + L-2-Aminoadipate  (cytoplasm)
   Genes: Naga_100035g43 or Naga_103117g1 or Naga_102909g1 or Naga_102381g1 or Naga_102303g1 or Naga_101811g1 or Naga_101380g1 or Naga_100022g68

12. L-aminoadipate-semialdehyde dehydrogenase, EC 1.2.1.31
   2 H2O + NAD+ + (S)-2,3,4,5-Tetrahydropyridine-2-carboxylate -> H+ + Reduced nicotinamide adenine dinucleotide + L-2-Aminoadipate  (cytoplasm)
   Genes: Naga_100022g68 or Naga_101380g1 or Naga_101811g1 or Naga_102303g1 or Naga_102381g1 or Naga_102909g1 or Naga_103117g1 or Naga_100035g43

13. homoaconitate hydratase, EC 4.2.1.36
   H2O + Homo-cis-aconitate -> 3-Carboxy-2-hydroxyadipate  (cytoplasm)
   Genes: Naga_100145g3

14. DELTA1-piperideine-2-carboxylate reductase, EC 1.5.1.21
   2 H2O + NAD+ + L-1-Pyrroline-5-carboxylate -> L-Glutamate + H+ + Reduced nicotinamide adenine dinucleotide  (cytoplasm)
   Genes: Naga_102301g1 or Naga_100963g2

15. gamma-butyrobetaine dioxygenase, EC 1.14.11.1
   2-Oxoglutarate + Oxygen + 4-Trimethylammoniobutanoate -> CO2 + Succinate + L-Carnitine  (mitochondrion)
   Genes: Naga_100325g5